NAD salvage pathway I (PNC VI cycle) in an organism or community that the file does not name
Subsystem of Gallimonas_sp944367465_corn_gapFilled_adapted (ParkinsonLab/Chicken_microbiome), a genome-scale metabolic model of an organism or community that the file does not name. It holds 4 reactions and 2 genes.

1. NAD+ phosphohydrolase, EC 3.6.1.23, 3.6.1.9, 3.6.1.19
   H2O + NAD → 2 H+ + AMP + Nicotinamide ribonucleotide  (cytosol)
   Genes: k141_601_2234_843

2. deamido-NAD+:ammonia ligase (AMP-forming), EC 6.3.5.1
   ATP + NH3 + Deamido-NAD → 2 H+ + NAD + AMP + PPi  (cytosol)
   Genes: k141_1010_22979_24892

3. Deamido-NAD+:L-glutamine amido-ligase (AMP-forming), EC 6.3.5.1
   H2O + ATP + L-Glutamine + Deamido-NAD → 2 H+ + NAD + AMP + L-Glutamate + PPi  (cytosol)
   Genes: k141_1010_22979_24892

4. Deamino-NAD+ nucleotidohydrolase, EC 3.6.1.23, 3.6.1.9, 3.6.1.19
   H2O + Deamido-NAD → 2 H+ + AMP + Nicotinate ribonucleotide  (cytosol)
   Genes: k141_601_2234_843

Genes: k141_601_2234_843, k141_1010_22979_24892